AGORA2 Escherichia coli DEC12D: Methane metabolism
Organism: Escherichia coli DEC12D
5 reactions and 6 genes.

reaction | equation | compartment | EC | gene rule | PMID
6P3HXI: 6-phospho-3-hexuloisomerase | D-arabino-6-Phospho-hex-3-ulose <=> D-Fructose 6-phosphate | cytosol | 5.3.1.27 | WP_001149592.1 or BC90_RS03595 | -
FALDGAT: alpha,beta-Dihydroxyethyl-TPP:formaldehyde glycolaldehydetransferase | alpha,beta-Dihydroxyethyl-ThDP + formaldehyde <=> glycerone + proton + Thiamine diphosphate | cytosol | - | WP_000006815.1 | -
X5PGAT: D-Xylulose-5-phosphate:formaldehyde glycolaldehydetransferase | formaldehyde + D-xylulose 5-phosphate(2-) <=> glycerone + Glyceraldehyde 3-phosphate | cytosol | - | WP_000006815.1 | -
FALDH2: formaldehyde dehydrogenase | hydroxymethylglutathione + Nicotinamide adenine dinucleotide <=> S-formylglutathionate(1-) + proton + Nicotinamide adenine dinucleotide - reduced | cytosol | 1.1.1, 1.1.1.284 | BC90_RS23070 or WP_000842102.1 | -
SHMGTyOX: S-(hydroxymethyl)glutathione:NADP+ oxidoreductase | S-(hydroxymethyl)glutathione(1-) + Nicotinamide adenine dinucleotide phosphate <=> S-formylglutathionate(1-) + proton + Nicotinamide adenine dinucleotide phosphate - reduced | cytosol | 1.1.1.284 | WP_000646150.1 or (BC90_RS23070 or WP_000842102.1) | -